Path2Models BMID000000141762: genome-scale metabolic model of Chlorobium phaeobacteroides (strain BS1)
Generated automatically from KEGG and MetaCyc with the SuBliMinaL Toolbox for the Path2Models project (PMID 24180668). The file also holds 1516 placeholder transport steps without genes, one for each metabolite, which are not listed.

The model has 1515 reactions, 2969 metabolites and 1110 genes. Metabolites by compartment: intracellular 1468, extracellular 1468, biomass 33.
The model assigns no subsystems; reactions are grouped by the KEGG pathway of their KEGG reaction, so a group may be only a fragment of its pathway. Arrows are two-way because the pipeline did not curate directions.

Subsystems (reactions, genes):
- Reactions with no subsystem: 596, 362
- Purine metabolism: 86, 86
- Porphyrin and chlorophyll metabolism: 62, 80
- Pyrimidine metabolism: 51, 57
- Fatty acid biosynthesis: 43, 14
- Glycolysis / Gluconeogenesis: 40, 44
- Pyruvate metabolism: 38, 49
- Arginine and proline metabolism: 35, 44
- Carotenoid biosynthesis: 30, 11
- Phenylalanine, tyrosine and tryptophan biosynthesis: 29, 38
- Carbon fixation pathways in prokaryotes: 27, 54
- Citrate cycle (TCA cycle): 26, 39
- Glycine, serine and threonine metabolism: 25, 36
- Cysteine and methionine metabolism: 25, 34
- Aminoacyl-tRNA biosynthesis: 25, 44
- Methane metabolism: 24, 33
- Alanine, aspartate and glutamate metabolism: 24, 35
- Valine, leucine and isoleucine biosynthesis: 24, 20
- Folate biosynthesis: 24, 24
- Amino sugar and nucleotide sugar metabolism: 23, 41
- Carbon fixation in photosynthetic organisms: 22, 34
- One carbon pool by folate: 22, 20
- Pantothenate and CoA biosynthesis: 20, 26
- Terpenoid backbone biosynthesis: 18, 23
- Glyoxylate and dicarboxylate metabolism: 17, 31
- Nitrogen metabolism: 17, 29
- Lysine biosynthesis: 17, 21
- Lipopolysaccharide biosynthesis: 17, 24
- Nicotinate and nicotinamide metabolism: 17, 16
- Pentose phosphate pathway: 16, 30
- Fructose and mannose metabolism: 16, 22
- Biotin metabolism: 16, 17
- Ubiquinone and other terpenoid-quinone biosynthesis: 15, 15
- Peptidoglycan biosynthesis: 14, 22
- Riboflavin metabolism: 14, 15
- Valine, leucine and isoleucine degradation: 13, 10
- Glycerophospholipid metabolism: 13, 26
- Phenylalanine metabolism: 13, 8
- Starch and sucrose metabolism: 12, 15
- Butanoate metabolism: 12, 18
- Histidine metabolism: 11, 17
- Glutathione metabolism: 10, 13
- Thiamine metabolism: 10, 12
- Galactose metabolism: 9, 9
- Sulfur metabolism: 9, 15
- Vitamin B6 metabolism: 9, 10
- Propanoate metabolism: 8, 12
- Tryptophan metabolism: 8, 8
- Tyrosine metabolism: 7, 5
- Streptomycin biosynthesis: 7, 23
- Chloroalkane and chloroalkene degradation: 7, 7
- Inositol phosphate metabolism: 6, 8
- C5-Branched dibasic acid metabolism: 6, 11
- Lysine degradation: 6, 6
- Selenocompound metabolism: 6, 7
- D-Glutamine and D-glutamate metabolism: 6, 16
- Glycerolipid metabolism: 6, 10
- Biosynthesis of unsaturated fatty acids: 5, 7
- Fatty acid degradation: 5, 8
- Nitrotoluene degradation: 5, 5
- Benzoate degradation: 5, 4
- Taurine and hypotaurine metabolism: 4, 4
- beta-Alanine metabolism: 4, 5
- Polyketide sugar unit biosynthesis: 4, 19
- Lipoic acid metabolism: 4, 2
- Pentose and glucuronate interconversions: 3, 5
- Ascorbate and aldarate metabolism: 3, 3
- Cyanoamino acid metabolism: 3, 4
- Glucosinolate biosynthesis: 3, 2
- Butirosin and neomycin biosynthesis: 3, 4
- Aminobenzoate degradation: 3, 5
- Phenylpropanoid biosynthesis: 3, 1
- Retinol metabolism: 3, 2
- Styrene degradation: 3, 3
- alpha-Linolenic acid metabolism: 3, 1
- Novobiocin biosynthesis: 2, 4
- Isoquinoline alkaloid biosynthesis: 2, 2
- Tropane, piperidine and pyridine alkaloid biosynthesis: 2, 3
- D-Alanine metabolism: 2, 4
- Naphthalene degradation: 2, 1
- Fatty acid elongation: 2, 3
- Toluene degradation: 2, 2
- Dioxin degradation: 2, 2
- Steroid biosynthesis: 2, 1
- Sesquiterpenoid and triterpenoid biosynthesis: 2, 1
- Biosynthesis of siderophore group nonribosomal peptides: 1, 2
- Benzoxazinoid biosynthesis: 1, 4
- Biosynthesis of vancomycin group antibiotics: 1, 5
- Tetracycline biosynthesis: 1, 4
- Aflatoxin biosynthesis: 1, 4
- Chlorocyclohexane and chlorobenzene degradation: 1, 2
- Zeatin biosynthesis: 1, 1
- N-Glycan biosynthesis: 1, 1
- Penicillin and cephalosporin biosynthesis: 1, 1
- Biosynthesis of ansamycins: 1, 3
- Limonene and pinene degradation: 1, 1
- Xylene degradation: 1, 2
- Caprolactam degradation: 1, 0
- Biosynthesis of type II polyketide products: 1, 2

Biomass reaction BIOMASS_REACTION: glycine + L-tyrosine zwitterion + L-aspartate(1-) + L-lysinium(1+) + L-threonine zwitterion + L-isoleucine zwitterion + L-leucine zwitterion + L-valine zwitterion + L-argininium(1+) + L-asparagine zwitterion + glutamate(1-) + L-glutamine zwitterion + L-proline + L-histidine zwitterion + L-alanine zwitterion + L-serine + L-cysteine zwitterion + L-methionine zwitterion + L-phenylalanine + L-tryptophan zwitterion + AMP + GMP(3-) + CMP + UMP(2-) + dAMP + dGMP(2-) + dCMP(2-) + dTMP + glycogen + ATP => ADP + phosphate + biomass